Porphyrin metabolism - Candidatus Arthromitus sp. SFB-mouse-Yit
KEGG pathway asm00860
Organism: Candidatus Arthromitus sp. SFB-mouse-Yit (Prokaryotes > Bacteria > Clostridia > Neoarthromitus)
The steps and any description are KEGG's general ones. This genome's genes are matched to them by orthology.
Class: Metabolism > Metabolism of cofactors and vitamins

[Reactions]
- L-Glutamate => L-Glutamyl-tRNA(Glu). tRNA(Glu) + L-Glutamate + ATP <=> L-Glutamyl-tRNA(Glu) + Diphosphate + AMP (R05578, EC 6.1.1.17). Catalysed by glutamyl-tRNA synthetase: gltX (MOUSESFB_1123).
- Cob(II)yrinate a,c diamide => Adenosyl cobyrinate a,c diamide. 2 ATP + 2 Cob(II)yrinate a,c diamide + [Reduced NADPH---hemoprotein reductase] <=> 2 Triphosphate + 2 Adenosyl cobyrinate a,c diamide + [Oxidized NADPH---hemoprotein reductase] (R12184, EC 2.5.1.17). Catalysed by cob(I)alamin adenosyltransferase: MOUSESFB_0984.
- Cob(I)yrinate a,c diamide => Adenosyl cobyrinate a,c diamide. Cob(I)yrinate a,c diamide + ATP <=> Adenosyl cobyrinate a,c diamide + Triphosphate (R05220, EC 2.5.1.17). Catalysed by cob(I)alamin adenosyltransferase: MOUSESFB_0984.
- Heme => Biliverdin-IX-delta + Fe2+. Heme + 3 Reduced acceptor + 3 Oxygen <=> Biliverdin-IX-delta + CO + Fe2+ + 3 Acceptor + 3 H2O (R11816, EC 1.14.99.58). Catalysed by heme oxygenase (biliverdin-IX-beta and delta-forming): MOUSESFB_0924.
- Heme => Biliverdin-IX-beta + Fe2+. Heme + 3 Reduced acceptor + 3 Oxygen <=> Biliverdin-IX-beta + CO + Fe2+ + 3 Acceptor + 3 H2O (R11817, EC 1.14.99.58). Catalysed by heme oxygenase (biliverdin-IX-beta and delta-forming): MOUSESFB_0924.
- Cob(I)alamin => Cobamide coenzyme. ATP + Cob(I)alamin <=> Triphosphate + Cobamide coenzyme (R01492, EC 2.5.1.17). Catalysed by cob(I)alamin adenosyltransferase: MOUSESFB_0984.
- Cobinamide => Adenosyl cobinamide. ATP + Cobinamide <=> Triphosphate + Adenosyl cobinamide (R07268, EC 2.5.1.17). Catalysed by cob(I)alamin adenosyltransferase: MOUSESFB_0984.
